One subsystem of ecoli_k12-draft (kshitijtandon/fisabio-gapseq-workshop), a genome-scale metabolic model of an organism or community that the file does not name: 5 reactions and 67 genes.

1. ATP phosphohydrolase (protein-secreting), EC 7.1.2.2, 3.6.3.14
   H2O + ATP => Phosphate + H+ + ADP  (cytosol)
   Genes: (NP_414796.2 or NP_415376.4 or NP_415644.1 or NP_416917.1) and (NP_414864.1 or NP_415047.1 or NP_415120.1 or NP_415185.1 or NP_415315.4 or NP_415330.1 or NP_415341.1 or NP_415350.2 or NP_415385.1 or NP_415469.1 or NP_415763.1 or NP_415806.1 or NP_415807.1 or NP_415958.1 or NP_416000.1 or NP_416001.1 or NP_416030.1 or NP_416197.1 or NP_416413.1 or NP_416427.1 or NP_416451.1 or NP_416654.1 or NP_416685.1 or NP_416809.1 or NP_416986.4 or NP_417042.1 or NP_417211.1 or NP_417593.4 or NP_417737.1 or NP_417811.1 or NP_417907.2 or NP_417911.4 or NP_417912.1 or NP_417997.1 or NP_417998.1 or NP_418024.1 or NP_418205.1 or NP_418304.1 or NP_418432.1 or NP_418459.1 or NP_418511.1 or NP_418530.1 or NP_418707.1 or NP_418808.1 or YP_025300.1 or YP_026225.1 or YP_026286.1) and (NP_414982.1 or NP_414983.1 or NP_415434.1 or NP_418190.1 or NP_418194.1) and NP_415284.1 and (NP_415286.1 or NP_418181.1) and NP_415406.1 and NP_415407.1 and NP_418187.1 and NP_418188.1 and NP_418189.1 and NP_418191.1

2. UDP-N-acetyl-D-glucosamine 2-epimerase, EC 5.1.3.14
   H2O + UDP-N-acetylglucosamine => UDP + N-Acetyl-D-mannosamine  (cytosol)
   Genes: YP_026253.1

3. UDP-N-acetyl-D-glucosamine 2-epimerase, EC 5.1.3.14
   UDP-N-acetylglucosamine <=> UDP-N-acetyl-D-mannosamine  (cytosol)
   Genes: YP_026253.1

4. N-acetyl-D-mannosamine N-acetylmannosaminohydrolase, EC 5.1.3.14
   H2O + UDP-N-acetyl-D-mannosamine => UDP + N-Acetyl-D-mannosamine  (cytosol)
   Genes: YP_026253.1

5. UDP-N-acetyl-D-glucosamine:undecaprenyl-phosphate N-acetyl-D-glucosamine phosphotransferase, EC 2.7.8.33
   UDP-N-acetylglucosamine + Undecaprenylphosphate <=> UMP + Undecaprenyl diphospho N-acetyl-glucosamine  (cytosol)
   Genes: NP_418231.1

Genes: NP_414796.2, NP_415376.4, NP_415644.1, NP_416917.1, NP_414864.1, NP_415047.1, NP_415120.1, NP_415185.1, NP_415315.4, NP_415330.1, NP_415341.1, NP_415350.2, NP_415385.1, NP_415469.1, NP_415763.1, NP_415806.1, NP_415807.1, NP_415958.1, NP_416000.1, NP_416001.1, NP_416030.1, NP_416197.1, NP_416413.1, NP_416427.1, NP_416451.1, NP_416654.1, NP_416685.1, NP_416809.1, NP_416986.4, NP_417042.1, NP_417211.1, NP_417593.4, NP_417737.1, NP_417811.1, NP_417907.2, NP_417911.4, NP_417912.1, NP_417997.1, NP_417998.1, NP_418024.1, NP_418205.1, NP_418304.1, NP_418432.1, NP_418459.1, NP_418511.1, NP_418530.1, NP_418707.1, NP_418808.1, YP_025300.1, YP_026225.1, YP_026286.1, NP_414982.1, NP_414983.1, NP_415434.1, NP_418190.1, NP_418194.1, NP_415284.1, NP_415286.1, NP_418181.1, NP_415406.1, NP_415407.1, NP_418187.1, NP_418188.1, NP_418189.1, NP_418191.1, YP_026253.1, NP_418231.1

Subsystem: poly(3-O-beta-D-glucopyranosyl-N-acetylgalactosamine 1-phosphate) wall teichoic acid biosynthesis